A KEGG organism pathway
Organism: Janthinobacterium sp. B9-8 (Prokaryotes > Bacteria > Betaproteobacteria > Janthinobacterium)
Derived from the reference map by orthology, which does not show that the pathway is active here.

Reaction sequence 1 (genes listed for only part of it)
1. L-Glutamate => 4-Aminobutanoate. Reaction R00261. No gene is listed for this step.
2. 4-Aminobutanoate <=> Succinate semialdehyde. 4-Aminobutanoate + 2-Oxoglutarate <=> Succinate semialdehyde + L-Glutamate (R01648, EC 2.6.1.19). Catalysed by 4-aminobutyrate aminotransferase: VN23_19025.
3. Succinate semialdehyde => Succinate. Succinate semialdehyde + NAD+ + H2O <=> Succinate + NADH + H+ (R00713, EC 1.2.1.16). Catalysed by succinate-semialdehyde dehydrogenase / glutarate-semialdehyde dehydrogenase: gabD (VN23_19020). Alternatively: Succinate semialdehyde + NADP+ + H2O <=> Succinate + NADPH + H+ (R00714, EC 1.2.1.16, 1.2.1.79). Catalysed by succinate-semialdehyde dehydrogenase / glutarate-semialdehyde dehydrogenase: gabD.

Further reactions
* Acetyl-CoA <=> Acetoacetyl-CoA. 2 Acetyl-CoA <=> CoA + Acetoacetyl-CoA (R00238, EC 2.3.1.9). Catalysed by acetyl-CoA C-acetyltransferase: VN23_01070.
* Acetoacetate <=> (R)-3-Hydroxybutanoate. (R)-3-Hydroxybutanoate + NAD+ <=> Acetoacetate + NADH + H+ (R01361, EC 1.1.1.30). Catalysed by 3-hydroxybutyrate dehydrogenase: VN23_05260.
* Acetoacetate => Acetoacetyl-CoA. ATP + Acetoacetate + CoA <=> AMP + Diphosphate + Acetoacetyl-CoA (R01357, EC 6.2.1.16). Catalysed by acetoacetyl-CoA synthetase: VN23_16075.
* Succinate <=> Fumarate. Quinone + Succinate <=> Hydroquinone + Fumarate (R02164, EC 1.3.5.1). Catalysed by succinate dehydrogenase flavoprotein subunit: VN23_10085; succinate dehydrogenase iron-sulfur subunit: sdhB (VN23_10080); succinate dehydrogenase cytochrome b subunit: VN23_10095; succinate dehydrogenase membrane anchor subunit: VN23_10090; succinate dehydrogenase flavoprotein subunit: VN23_05450; succinate dehydrogenase iron-sulfur subunit: VN23_05455; succinate dehydrogenase subunit C: VN23_05460; succinate dehydrogenase subunit D: VN23_05465.
* Pyruvate => Acetyl-CoA. Acetyl-CoA + Formate <=> CoA + Pyruvate (R00212, EC 2.3.1.54). Catalysed by formate C-acetyltransferase: VN23_04185.
* Pyruvate => (S)-2-Acetolactate. (S)-2-Acetolactate + CO2 <=> 2 Pyruvate (R00226, EC 2.2.1.6). Catalysed by acetolactate synthase I/II/III large subunit: VN23_19325; acetolactate synthase I/III small subunit: VN23_19320.
* Butanal => Butanoyl-CoA. Butanal + CoA + NAD+ <=> Butanoyl-CoA + NADH + H+ (R01172, EC 1.2.1.10). Catalysed by acetaldehyde dehydrogenase / alcohol dehydrogenase: VN23_06255.
* (S)-3-Hydroxybutanoyl-CoA <=> Acetoacetyl-CoA. (S)-3-Hydroxybutanoyl-CoA + NAD+ <=> Acetoacetyl-CoA + NADH + H+ (R01975, EC 1.1.1.35). Catalysed by 3-hydroxyacyl-CoA dehydrogenase: VN23_08630.
* (R)-3-Hydroxybutanoyl-CoA <=> Acetoacetyl-CoA. (R)-3-Hydroxybutanoyl-CoA + NADP+ <=> Acetoacetyl-CoA + NADPH + H+ (R01977, EC 1.1.1.36). Catalysed by acetoacetyl-CoA reductase: VN23_06665.
* (R)-3-Hydroxybutanoyl-CoA <=> Crotonoyl-CoA. (R)-3-Hydroxybutanoyl-CoA <=> Crotonoyl-CoA + H2O (R03027, EC 4.2.1.55). Catalysed by 3-hydroxybutyryl-CoA dehydratase: VN23_08685.
* (R)-3-Hydroxybutanoyl-CoA <=> Poly-beta-hydroxybutyrate. n (R)-3-Hydroxybutanoyl-CoA <=> Poly-beta-hydroxybutyrate + n CoA (R04254, EC 2.3.1.304). Catalysed by poly[(R)-3-hydroxyalkanoate] polymerase subunit PhaC: VN23_19770, VN23_01065.
* (R)-3-((R)-3-Hydroxybutanoyloxy)butanoate <=> (R)-3-Hydroxybutanoate. (R)-3-((R)-3-Hydroxybutanoyloxy)butanoate + H2O <=> 2 (R)-3-Hydroxybutanoate (R00048, EC 3.1.1.22). Catalysed by hydroxybutyrate-dimer hydrolase: VN23_05265.

The pathway described above: Butanoate metabolism - Janthinobacterium sp. B9-8
KEGG pathway jab00650
Class: Metabolism > Carbohydrate metabolism
